39496.16 (emmamglass/ProbioticsAndWomensHealth): Riboflavin metabolism
Organism: Eubacterium ventriosum
5 reactions and 13 genes.
The model file names no subsystems; reactions are grouped by the subsystem or pathway that their identifiers have in BiGG, VMH, KEGG or MetaCyc, so a group may be only a fragment of its pathway.
Identifiers like sgv:B1H19_31135 are KEGG genes, often of other species, which seem to stand in for this genome's matching genes.

reaction | equation | compartment | EC | gene rule | PMID
GTP 7,8-8,9-dihydrolase (diphosphate-forming) | 3 H2O + GTP -> 2,5-Diamino-6-(5'-phosphoribosylamino)-4-pyrimidineone + PPi + Formate + 3 H+ | cytosol | 3.5.4.25 | sgv:B1H19_31135 | -
5-amino-6-(5-phosphoribitylamino)uracil phosphatase | 5-Amino-6--5-phosphoribitylaminouracil + H2O -> 4--1-D-Ribitylamino-5-aminouracil + Phosphate | cytosol | 3.1.3.-, 3.1.3.104 | bths:CNY62_08055 or bcir:C2I06_06820 or bthv:CQJ30_06565 or bmh:BMWSH_3309 or prd:F7984_04765 or jeh:EJN90_11585 or eat:EAT1b_2511 or pste:PSTEL_22410 or bpu:BPUM_1037 | -
ATP:riboflavin 5'-phosphotransferase | ATP + Riboflavin <-> ADP + FMN | cytosol | 2.7.1.26 | sbr:SY1_23010 or anr:Ana3638_16190 or fpla:A4U99_08190 | -
ATP:FMN adenylyltransferase | ATP + FMN -> PPi + FAD | cytosol | 2.7.7.2 | sbr:SY1_23010 or anr:Ana3638_16190 or fpla:A4U99_08190 | -
Fmn Hydrolase | H2O + FMN -> Phosphate + H+ + Riboflavin | cytosol | 3.1.3.-, 3.1.3.102, 3.1.3.2 | bths:CNY62_08055 | -

Genes: sbr:SY1_23010, anr:Ana3638_16190, fpla:A4U99_08190, sgv:B1H19_31135, bths:CNY62_08055, bcir:C2I06_06820, bthv:CQJ30_06565, bmh:BMWSH_3309, prd:F7984_04765, jeh:EJN90_11585, eat:EAT1b_2511, pste:PSTEL_22410, bpu:BPUM_1037